One subsystem of EMBL GEMs Mycobacterium komanii GPK 1020, a genome-scale metabolic model of Mycobacterium komanii GPK 1020: 9 reactions and 9 genes.
The model file names no subsystems; reactions are grouped by the subsystem or pathway that their identifiers have in BiGG, VMH, KEGG or MetaCyc, so a group may be only a fragment of its pathway.

1. Sedoheptulose 1,7-bisphosphate D-glyceraldehyde-3-phosphate-lyase, EC 4.1.2.13
   Sedoheptulose 1,7-bisphosphate <-> Dihydroxyacetone phosphate + D-Erythrose 4-phosphate  (cytosol)
   Genes: WP_090274980.1

2. Transaldolase, EC 2.2.1.2
   Glyceraldehyde 3-phosphate + Sedoheptulose 7-phosphate <-> D-Erythrose 4-phosphate + D-Fructose 6-phosphate  (cytosol)
   Genes: WP_090278727.1

3. Transketolase, EC 2.2.1.1
   D-Erythrose 4-phosphate + D-Xylulose 5-phosphate <-> D-Fructose 6-phosphate + Glyceraldehyde 3-phosphate  (cytosol)
   Genes: WP_090278725.1

4. Transketolase, EC 2.2.1.1
   Alpha-D-Ribose 5-phosphate + D-Xylulose 5-phosphate <-> Glyceraldehyde 3-phosphate + Sedoheptulose 7-phosphate  (cytosol)
   Genes: WP_090278725.1

5. Glucose 6-phosphate dehydrogenase, EC 1.1.1.49
   D-Glucose 6-phosphate + NADP+ <-> 6-phospho-D-glucono-1,5-lactone + H+ + NADPH  (cytosol)
   Genes: WP_090278729.1

6. 6-phosphogluconolactonase, EC 3.1.1.31
   6-phospho-D-glucono-1,5-lactone + H2O -> 6-Phospho-D-gluconate + H+  (cytosol)
   Genes: WP_090278733.1

7. Phosphogluconate dehydrogenase, EC 1.1.1.44
   6-Phospho-D-gluconate + NADP+ -> CO2 + NADPH + D-Ribulose 5-phosphate  (cytosol)
   Genes: WP_090277082.1 or WP_090277308.1

8. Ribulose 5-phosphate 3-epimerase, EC 5.1.3.1
   D-Ribulose 5-phosphate <-> D-Xylulose 5-phosphate  (cytosol)
   Genes: WP_090278771.1

9. Ribose-5-phosphate isomerase, EC 5.3.1.6
   Alpha-D-Ribose 5-phosphate <-> D-Ribulose 5-phosphate  (cytosol)
   Genes: WP_067085051.1

Genes: WP_090274980.1, WP_090278729.1, WP_090277082.1, WP_090277308.1, WP_090278733.1, WP_090278771.1, WP_067085051.1, WP_090278727.1, WP_090278725.1

Subsystem: Pentose phosphate pathway